Path2Models BMID000000140674: Monoterpenoid biosynthesis
Organism: Methanospirillum hungatei JF-1 (strain ATCC 27890 / DSM 864 / NBRC 100397 / JF-1)
2 reactions.
The model assigns no subsystems; reactions are grouped by the KEGG pathway of their KEGG reaction, so a group may be only a fragment of its pathway. Arrows are two-way because the pipeline did not curate directions.

1. geranyl-diphosphate diphosphate-lyase [(3S)-linalool-forming] (MNXR57240_i), EC 4.2.3.-, 4.2.3.25
   Geranyl diphosphate + H2O ⇌ diphosphate(3-) + (S)-linalool  (intracellular)
   KEGG R07631

2. geranyl-diphosphate diphosphate-lyase [(3R)-linalool-forming] (MNXR57241_i), EC 4.2.3.26
   Geranyl diphosphate + H2O ⇌ diphosphate(3-) + (R)-linalool  (intracellular)
   KEGG R07632